895 (emmaatlls/git_repository_emma): Transport, Inner Membrane (part 1 of 2)
Organism: an organism or community that the file does not name
168 reactions and 68 genes.
The model file names no subsystems; reactions are grouped by the subsystem or pathway that their identifiers have in BiGG, VMH, KEGG or MetaCyc, so a group may be only a fragment of its pathway.

1. 1,2 diacylglycerol transport via flipping (periplasm to cytoplasm, n-C12:0) (12DGR120tipp)
   1,2-Diacyl-sn-glycerol (didodecanoyl, n-C12:0) [periplasm] → 1,2-Diacyl-sn-glycerol (didodecanoyl, n-C12:0) [cytosol]
   MetaNetX MNXR94675

2. 1,2 diacylglycerol transport via flipping (periplasm to cytoplasm, n-C14:0) (12DGR140tipp)
   1,2-Diacyl-sn-glycerol (ditetradecanoyl, n-C14:0) [periplasm] → 1,2-Diacyl-sn-glycerol (ditetradecanoyl, n-C14:0) [cytosol]
   MetaNetX MNXR94676

3. 1,2 diacylglycerol transport via flipping (periplasm to cytoplasm, n-C14:1) (12DGR141tipp)
   1,2-Diacyl-sn-glycerol (ditetradec-7-enoyl, n-C14:1) [periplasm] → 1,2-Diacyl-sn-glycerol (ditetradec-7-enoyl, n-C14:1) [cytosol]
   MetaNetX MNXR94677

4. 1,2 diacylglycerol transport via flipping (periplasm to cytoplasm, n-C16:1) (12DGR161tipp)
   1,2-Diacyl-sn-glycerol (dihexadec-9-enoyl, n-C16:1) [periplasm] → 1,2-Diacyl-sn-glycerol (dihexadec-9-enoyl, n-C16:1) [cytosol]
   MetaNetX MNXR94679

5. 1,2 diacylglycerol transport via flipping (periplasm to cytoplasm, n-C18:0) (12DGR180tipp)
   1,2-Diacyl-sn-glycerol (dioctadecanoyl, n-C18:0) [periplasm] → 1,2-Diacyl-sn-glycerol (dioctadecanoyl, n-C18:0) [cytosol]
   MetaNetX MNXR94680

6. 2-Acyl-sn-glycero-3-phosphoethanolamine (n-C16:0) transporter via facilitated diffusion (periplasm) (2AGPE160tipp)
   2-Acyl-sn-glycero-3-phosphoethanolamine (n-C16:0) [periplasm] → 2-Acyl-sn-glycero-3-phosphoethanolamine (n-C16:0) [cytosol]
   Genes: OKGECE_00948
   MetaNetX MNXR94753

7. 2-Acyl-sn-glycero-3-phosphoethanolamine (n-C18:0) transporter via facilitated diffusion (periplasm) (2AGPE180tipp)
   2-Acyl-sn-glycero-3-phosphoethanolamine (n-C18:0) [periplasm] → 2-Acyl-sn-glycero-3-phosphoethanolamine (n-C18:0) [cytosol]
   Genes: OKGECE_00948
   MetaNetX MNXR94755

8. 2-Acyl-sn-glycero-3-phosphoethanolamine (n-C18:1) transporter via facilitated diffusion (periplasm) (2AGPE181tipp)
   2-Acyl-sn-glycero-3-phosphoethanolamine (n-C18:1) [periplasm] → 2-Acyl-sn-glycero-3-phosphoethanolamine (n-C18:1) [cytosol]
   Genes: OKGECE_00948
   MetaNetX MNXR94756

9. 2-Acyl-sn-glycero-3-phosphoglycerol (n-C14:1) transporter via facilitated diffusion (periplasm) (2AGPG141tipp)
   2-Acyl-sn-glycero-3-phosphoglycerol (n-C14:1) [periplasm] → 2-Acyl-sn-glycero-3-phosphoglycerol (n-C14:1) [cytosol]
   MetaNetX MNXR94766

10. 2-Acyl-sn-glycero-3-phosphoglycerol (n-C16:0) transporter via facilitated diffusion (periplasm) (2AGPG160tipp)
   2-Acyl-sn-glycero-3-phosphoglycerol (n-C16:0) [periplasm] → 2-Acyl-sn-glycero-3-phosphoglycerol (n-C16:0) [cytosol]
   Genes: OKGECE_00948
   MetaNetX MNXR94767

11. 2-Acyl-sn-glycero-3-phosphoglycerol (n-C16:1) transporter via facilitated diffusion (periplasm) (2AGPG161tipp)
   2-Acyl-sn-glycero-3-phosphoglycerol (n-C16:1) [periplasm] → 2-Acyl-sn-glycero-3-phosphoglycerol (n-C16:1) [cytosol]
   Genes: OKGECE_00948
   MetaNetX MNXR94768

12. 2-Acyl-sn-glycero-3-phosphoglycerol (n-C18:0) transporter via facilitated diffusion (periplasm) (2AGPG180tipp)
   2-Acyl-sn-glycero-3-phosphoglycerol (n-C18:0) [periplasm] → 2-Acyl-sn-glycero-3-phosphoglycerol (n-C18:0) [cytosol]
   Genes: OKGECE_00948
   MetaNetX MNXR94769

13. 2-Acyl-sn-glycero-3-phosphoglycerol (n-C18:1) transporter via facilitated diffusion (periplasm) (2AGPG181tipp)
   2-Acyl-sn-glycero-3-phosphoglycerol (n-C18:1) [periplasm] → 2-Acyl-sn-glycero-3-phosphoglycerol (n-C18:1) [cytosol]
   Genes: OKGECE_00948
   MetaNetX MNXR94770

14. 2 ketogluconate transporter (2DHGLCNkt_tpp)
   2-Dehydro-D-gluconate [periplasm] + H+ [periplasm] → 2-Dehydro-D-gluconate [cytosol] + H+ [cytosol]
   MetaNetX MNXR94790

15. DHCINM transport via diffusion   periplasm (34DHCINMtpp)
   3,4-Dihydroxy-trans-cinnamate [periplasm] ⇌ 3,4-Dihydroxy-trans-cinnamate [cytosol]
   MetaNetX MNXR94832

16. 4-hydroxybenzoate transport out via antiporter (4HBZt3pp)
   4-Hydroxybenzoate [cytosol] + H+ [periplasm] → 4-Hydroxybenzoate [periplasm] + H+ [cytosol]
   Genes: OKGECE_01438

17. Acetaldehyde reversible transport (periplasm) (ACALDtpp)
   Acetaldehyde [periplasm] ⇌ Acetaldehyde [cytosol]
   Genes: none (spontaneous)
   MetaNetX MNXR95212

18. N-Acetyl-D-glucosamine transport via PEP:Pyr PTS  (periplasm) (ACGAptspp)
   N-Acetyl-D-glucosamine [periplasm] + Phosphoenolpyruvate [cytosol] → N-Acetyl-D-glucosamine 6-phosphate [cytosol] + Pyruvate [cytosol]
   Genes: OKGECE_03483
   MetaNetX MNXR95253

19. Acetate transport in via proton symport (ACt5pp)
   Acetate [periplasm] + 2 H+ [periplasm] → Acetate [cytosol] + 2 H+ [cytosol]
   Genes: OKGECE_00599

20. Adenine transport via proton symport (reversible) (periplasm) (ADEt2rpp)
   Adenine [periplasm] + H+ [periplasm] → Adenine [cytosol] + H+ [cytosol]
   Genes: OKGECE_02693
   Rhea 28719, 28720; MetaNetX MNXR95446

21. Copper transport in via permease  no H (AGtpp)
   Silver [periplasm] → Silver [cytosol]

22. Quorum signal AI-2 exporter (AI2tpp)
   (2R,4S)-2-methyl-2,3,3,4-tetrahydroxytetrahydrofuran [cytosol] → (2R,4S)-2-methyl-2,3,3,4-tetrahydroxytetrahydrofuran [periplasm]
   Genes: OKGECE_01505

23. D-alanyl-D-alanine (DalaDala) transport via ABC system (periplasm) (ALAALAabcpp)
   D-Alanyl-D-alanine [periplasm] + ATP [cytosol] + H2O [cytosol] → ADP [cytosol] + D-Alanyl-D-alanine [cytosol] + H+ [cytosol] + Phosphate [cytosol]
   Genes: OKGECE_03122 or OKGECE_03124
   MetaNetX MNXR95677

24. L-alanine transport in via proton symport (periplasm) (ALAt2pp)
   L-Alanine [periplasm] + H+ [periplasm] → L-Alanine [cytosol] + H+ [cytosol]
   Genes: OKGECE_02746
   Rhea 29443, 29444; MetaNetX MNXR95704

25. Ampicilin transport  periplasm (APCtpp)
   Ampicillin [periplasm] → Ampicillin [cytosol]

26. Arginine/agmatine antiport (periplasm) (ARGAGMt7pp)
   Agmatine [cytosol] + L-Arginine [periplasm] ⇌ Agmatine [periplasm] + L-Arginine [cytosol]
   Rhea 29651, 29652; MetaNetX MNXR95938

27. L-arginine transport via ABC system (periplasm) (ARGabcpp), EC 3.6.3.21
   L-Arginine [periplasm] + ATP [cytosol] + H2O [cytosol] → ADP [cytosol] + L-Arginine [cytosol] + H+ [cytosol] + Phosphate [cytosol]
   Genes: OKGECE_01800
   Rhea 29879, 29880; MetaNetX MNXR95952

28. Arsenite efflux via ATP hydrolysis (periplasm) (ASO3t8pp), EC 3.6.3.16
   Arsenite [cytosol] + ATP [cytosol] + H2O [cytosol] → ADP [cytosol] + Arsenite [periplasm] + H+ [cytosol] + Phosphate [cytosol]
   Genes: OKGECE_00114
   Rhea 11348, 11349; MetaNetX MNXR96072

29. Arsenate reversible transport via symport (periplasm) (ASO4rt2rpp)
   Arsenate [periplasm] + H+ [periplasm] → Arsenate [cytosol] + H+ [cytosol]
   Genes: OKGECE_00972
   MetaNetX MNXR96074

30. Aspartate transport via proton symport (2 H) (periplasm) (ASPt2_2pp)
   L-Aspartate [periplasm] + 2 H+ [periplasm] → L-Aspartate [cytosol] + 2 H+ [cytosol]
   Genes: OKGECE_00599
   Rhea 29287, 29288; MetaNetX MNXR96104

31. L-aspartate uptake via facillitated diffusion (ASPtpp)
   L-Aspartate [periplasm] ⇌ L-Aspartate [cytosol]

32. Butanesulfonate transport via ABC system (periplasm) (BUTSO3abcpp)
   ATP [cytosol] + Butanesulfonate [periplasm] + H2O [cytosol] → ADP [cytosol] + Butanesulfonate [cytosol] + H+ [cytosol] + Phosphate [cytosol]
   Genes: OKGECE_00370 or OKGECE_03511 or OKGECE_03512
   MetaNetX MNXR96350

33. Benzoate transport in via proton symport (periplasm) (BZt1pp)
   Benzoate [periplasm] + H+ [periplasm] → Benzoate [cytosol] + H+ [cytosol]
   Genes: OKGECE_00249
   MetaNetX MNXR96371

34. Benzoate transport in via proton symport  2H (BZt2_pp)
   Benzoate [periplasm] + 2 H+ [periplasm] → Benzoate [cytosol] + 2 H+ [cytosol]
   Genes: OKGECE_00599

35. Cadmium (Cd+2) transport out via proton antiport (periplasm) (CD2t4pp)
   Cadmium [cytosol] + H+ [periplasm] + Potassium [periplasm] → Cadmium [periplasm] + H+ [cytosol] + Potassium [cytosol]
   Genes: OKGECE_00407 or OKGECE_03424
   MetaNetX MNXR96498

36. L-Cysteinylglycine (Cys-Gly) transport via ABC system (periplasm) (CGLYabcpp)
   ATP [cytosol] + Cys Gly [periplasm] + H2O [cytosol] → ADP [cytosol] + Cys Gly [cytosol] + H+ [cytosol] + Phosphate [cytosol]
   Genes: OKGECE_03122 or OKGECE_03124
   MetaNetX MNXR96656

37. Cinnamic acid transport  diffusion  periplasm (CINNMtpp)
   Trans-Cinnamate [cytosol] ⇌ Trans-Cinnamate [periplasm]

38. Citrate proton symport periplasm (CITt_kt)
   Citrate [periplasm] + H+ [periplasm] → Citrate [cytosol] + H+ [cytosol]
   Genes: OKGECE_00601
   Rhea 32123, 32124; MetaNetX MNXR96746

39. Chloramphenicol transport via diffusion  periplasm to cytosol (CMt2ppi)
   Chloramphenicol [periplasm] → Chloramphenicol [cytosol]

40. CO2 transporter via diffusion (periplasm) (CO2tpp)
   CO2 [periplasm] ⇌ CO2 [cytosol]
   Genes: none (spontaneous)
   MetaNetX MNXR96810

41. Cobalt transport out via proton antiporter (periplasm) (COBALTt4pp)
   Co2+ [cytosol] + H+ [periplasm] + Potassium [periplasm] → Co2+ [periplasm] + H+ [cytosol] + Potassium [cytosol]
   Genes: OKGECE_00407 or OKGECE_03424
   MetaNetX MNXR96822

42. P-cresol transport out via proton antiport (periplasm) (CRESt2ipp)
   P-Cresol [cytosol] + H+ [periplasm] → P-Cresol [periplasm] + H+ [cytosol]
   MetaNetX MNXR96887

43. Copper transport via ABC system (periplasm) (CUabcpp), EC 3.6.3.4
   ATP [cytosol] + Copper [periplasm] + H2O [cytosol] → ADP [cytosol] + Copper [cytosol] + H+ [cytosol] + Phosphate [cytosol]
   Genes: OKGECE_00022 or OKGECE_03635
   Rhea 10376, 10377; MetaNetX MNXR96952

44. Co transport via diffusion (periplasm to cytosol) (Cotpp)
   Carbon monoxide [periplasm] ⇌ Carbon monoxide [cytosol]
   Genes: none (spontaneous)
   MetaNetX MNXR96863

45. D-alanine transport via ABC peptide transporter (DALAabcpp)
   D-Alanine [periplasm] + ATP [cytosol] + H2O [cytosol] → ADP [cytosol] + D-Alanine [cytosol] + H+ [cytosol] + Phosphate [cytosol]

46. D tyrosine reversible transport via proton symport  periplasm (DTYRt2rpp)
   H+ [periplasm] + D Tyrosine [periplasm] → H+ [cytosol] + D Tyrosine [cytosol]

47. Ethanolamine transport in via proton symport (ETHAt2pp)
   Ethanolamine [periplasm] + H+ [periplasm] → Ethanolamine [cytosol] + H+ [cytosol]
   Genes: OKGECE_03041
   MetaNetX MNXR97975

48. Ethanol reversible transport via diffusion (periplasm) (ETOHtrpp)
   Ethanol [periplasm] ⇌ Ethanol [cytosol]
   Genes: none (spontaneous)
   Rhea 35267, 35268; MetaNetX MNXR97980

49. Fatty-acid--CoA ligase (isobutanoate transport via vectoral Co-A coupling) (FACOAL40It2pp)
   ATP [cytosol] + Coenzyme A [cytosol] + H+ [periplasm] + Isobutyrate [periplasm] → AMP [cytosol] + H+ [cytosol] + Isobutyryl-CoA [cytosol] + Diphosphate [cytosol]
   Genes: OKGECE_01582
   MetaNetX MNXR99199

50. Fatty-acid--CoA ligase (butanoate transport via vectoral Co-A coupling) (FACOAL40t2pp)
   ATP [cytosol] + Butyrate (n-C4:0) [periplasm] + Coenzyme A [cytosol] + H+ [periplasm] → AMP [cytosol] + Butanoyl-CoA [cytosol] + H+ [cytosol] + Diphosphate [cytosol]
   Genes: OKGECE_01582
   MetaNetX MNXR99201

51. Fatty-acid--CoA ligase (isovalerate transport via vectoral Co-A coupling) (FACOAL50It2pp)
   3-Methylbutanoic acid [periplasm] + ATP [cytosol] + Coenzyme A [cytosol] + H+ [periplasm] → AMP [cytosol] + H+ [cytosol] + Isovaleryl-CoA [cytosol] + Diphosphate [cytosol]
   Genes: OKGECE_01582
   MetaNetX MNXR99202

52. Fatty-acid--CoA ligase (pentanoate / valerate transport via vectoral Co-A coupling) (FACOAL50t2pp)
   ATP [cytosol] + Coenzyme A [cytosol] + H+ [periplasm] + Pentanoate [periplasm] → AMP [cytosol] + H+ [cytosol] + Diphosphate [cytosol] + Pentanoyl-CoA [cytosol]
   Genes: OKGECE_01582
   MetaNetX MNXR99203

53. Formaldehyde transport via diffusion (periplasm) (FALDtpp)
   Formaldehyde [periplasm] ⇌ Formaldehyde [cytosol]
   Genes: none (spontaneous)
   MetaNetX MNXR99238

54. Iron (III) transport via ABC system (GTP) (periplasm) (FE3Gabcpp)
   Iron (Fe3+) [periplasm] + GTP [cytosol] + H2O [cytosol] → Iron (Fe3+) [cytosol] + GDP [cytosol] + H+ [cytosol] + Phosphate [cytosol]
   Genes: OKGECE_00378
   MetaNetX MNXR99513

55. Enterochelin transport (secretion) (FEENTERtpp)
   Enterochelin [cytosol] + H+ [periplasm] → Enterochelin [periplasm] + H+ [cytosol]
   Genes: OKGECE_01145
   Rhea 29435, 29436; MetaNetX MNXR99550

56. Ferulate transport via diffusion   periplasm (FERtpp)
   Ferulate [periplasm] ⇌ Ferulate [cytosol]
   MetaNetX MNXR99584

57. Formamide transport (FOAMtrpp)
   Formamide [cytosol] ⇌ Formamide [periplasm]
   MetaNetX MNXR99611

58. Formate transport via proton symport (uptake only, periplasm) (FORt2pp)
   Formate [periplasm] + H+ [periplasm] → Formate [cytosol] + H+ [cytosol]
   Genes: OKGECE_00433
   MetaNetX MNXR99621

59. Fructose transport via PEP:Pyr PTS (f6p generating) (periplasm) (FRUpts2pp)
   D-Fructose [periplasm] + Phosphoenolpyruvate [cytosol] → D-Fructose 6-phosphate [cytosol] + Pyruvate [cytosol]
   Genes: OKGECE_03483
   MetaNetX MNXR99662

60. D-fructose transport via PEP:Pyr PTS (periplasm) (FRUptspp)
   D-Fructose [periplasm] + Phosphoenolpyruvate [cytosol] → D-Fructose 1-phosphate [cytosol] + Pyruvate [cytosol]
   Genes: OKGECE_01227 or OKGECE_03483 or (OKGECE_01227 and OKGECE_03483)
   MetaNetX MNXR99661

61. Fumarate transport via diffusion in (periplasm) (FUMt1pp)
   Fumarate [periplasm] ⇌ Fumarate [cytosol]

62. Fumarate transport via proton symport (2 H) (periplasm) (FUMt2_2pp)
   Fumarate [periplasm] + 2 H+ [periplasm] → Fumarate [cytosol] + 2 H+ [cytosol]
   Genes: OKGECE_00599
   Rhea 29331, 29332; MetaNetX MNXR99711

63. Sn-glycerol-3-phosphocholine transport via ABC system (periplasm) (G3PCabcpp)
   ATP [cytosol] + Sn-Glycero-3-phosphocholine [periplasm] + H2O [cytosol] → ADP [cytosol] + Sn-Glycero-3-phosphocholine [cytosol] + H+ [cytosol] + Phosphate [cytosol]
   Genes: OKGECE_00616
   MetaNetX MNXR99873

64. Sn-glycerol-3-phosphoethanolamine transport via ABC system (periplasm) (G3PEabcpp)
   ATP [cytosol] + Sn-Glycero-3-phosphoethanolamine [periplasm] + H2O [cytosol] → ADP [cytosol] + Sn-Glycero-3-phosphoethanolamine [cytosol] + H+ [cytosol] + Phosphate [cytosol]
   Genes: OKGECE_00616
   MetaNetX MNXR99883

65. D-galactonate transport via proton symport (periplasm) (GALCTNt2pp)
   D-Galactonate [periplasm] + H+ [periplasm] → D-Galactonate [cytosol] + H+ [cytosol]
   Genes: OKGECE_02187
   Rhea 29835, 29836; MetaNetX MNXR99960

66. D-galactarte transport via proton symport, reversible (periplasm) (GALCTt2rpp)
   D-Galactarate [periplasm] + H+ [periplasm] → D-Galactarate [cytosol] + H+ [cytosol]
   Genes: OKGECE_02187
   MetaNetX MNXR99962

67. D-galacturonate transport via proton symport, reversible (periplasm) (GALURt2rpp)
   D-Galacturonate [periplasm] + H+ [periplasm] → D-Galacturonate [cytosol] + H+ [cytosol]
   Genes: OKGECE_01908 or OKGECE_02710 or (OKGECE_00672 and OKGECE_00673)
   MetaNetX MNXR100020

68. D-galactose transport via ABC system (periplasm) (GALabcpp), EC 3.6.3.17
   ATP [cytosol] + D-Galactose [periplasm] + H2O [cytosol] → ADP [cytosol] + D-Galactose [cytosol] + H+ [cytosol] + Phosphate [cytosol]
   Genes: OKGECE_01199
   MetaNetX MNXR100023

69. GAproton symport transport (GAt2pp)
   Gallic acid [periplasm] + H+ [periplasm] → Gallic acid [cytosol] + H+ [cytosol]
   Rhea 36471, 36472; MetaNetX MNXR100049

70. Glycaldehyde transport via ABC system  periplasm (GCALDtabcpp)
   ATP [cytosol] + Glycolaldehyde [periplasm] + H2O [cytosol] → ADP [cytosol] + Glycolaldehyde [cytosol] + H+ [cytosol] + Phosphate [cytosol]
   Genes: OKGECE_03289

71. D-glucarate transport via proton symport, reversible (periplasm) (GLCRt2rpp)
   D-Glucarate [periplasm] + H+ [periplasm] → D-Glucarate [cytosol] + H+ [cytosol]
   Genes: OKGECE_02187
   MetaNetX MNXR100221

72. D-glucuronate transport via proton symport, reversible (periplasm) (GLCURt2rpp)
   D-Glucuronate [periplasm] + H+ [periplasm] → D-Glucuronate [cytosol] + H+ [cytosol]
   Genes: OKGECE_01908 or OKGECE_02710 or (OKGECE_00672 and OKGECE_00673)
   Rhea 28955, 28956; MetaNetX MNXR100234

73. D-glucose transport via PEP:Pyr PTS (periplasm) (GLCptspp)
   D-Glucose [periplasm] + Phosphoenolpyruvate [cytosol] → D-Glucose 6-phosphate [cytosol] + Pyruvate [cytosol]
   Genes: OKGECE_03483
   MetaNetX MNXR100237

74. L-glutamate transport via proton symport, reversible (periplasm) (GLUt2rpp)
   L-Glutamate [periplasm] + H+ [periplasm] → L-Glutamate [cytosol] + H+ [cytosol]
   Genes: OKGECE_00486 or OKGECE_00672 or OKGECE_02747
   MetaNetX MNXR100300

75. Na+/glutamate symport (periplasm) (GLUt4pp)
   L-Glutamate [periplasm] + Sodium [periplasm] → L-Glutamate [cytosol] + Sodium [cytosol]
   Genes: OKGECE_00672
   Rhea 29031, 29032; MetaNetX MNXR100285

76. Sn-Glycerol 3-phosphate transport via ABC system (periplasm) (GLYC3Pabcpp), EC 3.6.3.20
   ATP [cytosol] + Glycerol 3-phosphate [periplasm] + H2O [cytosol] → ADP [cytosol] + Glycerol 3-phosphate [cytosol] + H+ [cytosol] + Phosphate [cytosol]
   Genes: OKGECE_00616
   Rhea 21668, 21669; MetaNetX MNXR100320

77. Glycerol transport via channel (periplasm) (GLYCtpp)
   Glycerol [cytosol] ⇌ Glycerol [periplasm]
   Genes: none (spontaneous)
   Rhea 29675, 29676; MetaNetX MNXR100343

78. Guanine transport in via proton symport (periplasm) (GUAt2pp)
   Guanine [periplasm] + H+ [periplasm] → Guanine [cytosol] + H+ [cytosol]
   Genes: OKGECE_02693 or OKGECE_02701
   MetaNetX MNXR100466

79. H2O transport via diffusion (periplasm) (H2Otpp)
   H2O [periplasm] ⇌ H2O [cytosol]
   Genes: none (spontaneous)
   Rhea 29667, 29668; MetaNetX MNXR98641

80. S 3 Hydroxyacetylthio acid transport diffusion C40   periplasm (HAT40tpp)
   3 Hydroxy 4 acetylthiobutanoic acid [periplasm] ⇌ 3 Hydroxy 4 acetylthiobutanoic acid [cytosol]

81. Mercury  Hg2  transport via diffusion  periplasm to cytoplasm (HG2tppi)
   Mercury charged 2 [periplasm] → Mercury charged 2 [cytosol]

82. Hypoxanthine transport in via proton symport (periplasm) (HXANt2pp)
   H+ [periplasm] + Hypoxanthine [periplasm] → H+ [cytosol] + Hypoxanthine [cytosol]
   Genes: OKGECE_02693
   MetaNetX MNXR100748

83. Indole transport via proton symport, irreversible (periplasm) (INDOLEt2pp)
   H+ [periplasm] + Indole [periplasm] → H+ [cytosol] + Indole [cytosol]
   Genes: OKGECE_02496 or (OKGECE_01051 and OKGECE_02496) or (OKGECE_02496 and OKGECE_02497) or (OKGECE_01051 and OKGECE_02496 and OKGECE_02497)
   Rhea 29227, 29228; MetaNetX MNXR100835

84. KDO(2)-lipid IV A transport via ABC system (periplasm) (K2L4Aabcpp)
   ATP [cytosol] + H2O [cytosol] + KDO(2)-lipid IV(A) [cytosol] → ADP [cytosol] + H+ [cytosol] + KDO(2)-lipid IV(A) [periplasm] + Phosphate [cytosol]
   Genes: OKGECE_01919 or OKGECE_02396
   Rhea 35247, 35248; MetaNetX MNXR100899

85. L-alanyl-L-glutamate transport in via proton symport (periplasm) (LALALGLUtpp)
   L-alanine-L-glutamate [periplasm] + H+ [periplasm] → L-alanine-L-glutamate [cytosol] + H+ [cytosol]
   Genes: OKGECE_02746
   Rhea 35131, 35132; MetaNetX MNXR101006

86. L-lysine transport via ABC system (periplasm) (LYSabcpp), EC 3.6.3.21
   ATP [cytosol] + H2O [cytosol] + L-Lysine [periplasm] → ADP [cytosol] + H+ [cytosol] + L-Lysine [cytosol] + Phosphate [cytosol]
   Genes: OKGECE_01800
   Rhea 29887, 29888; MetaNetX MNXR101265

87. D-Malate transport via proton symport (2 H) (periplasm) (MALDt2_2pp)
   2 H+ [periplasm] + D-Malate [periplasm] → 2 H+ [cytosol] + D-Malate [cytosol]
   Genes: OKGECE_00599
   Rhea 28715, 28716; MetaNetX MNXR101340

88. Maltohexaose transport via ABC system (periplasm) (MALTHXabcpp)
   ATP [cytosol] + H2O [cytosol] + Maltohexaose [periplasm] → ADP [cytosol] + H+ [cytosol] + Maltohexaose [cytosol] + Phosphate [cytosol]
   Genes: OKGECE_00616
   MetaNetX MNXR101353

89. Malate transport via proton symport (2 H) (periplasm) (MALt2_2pp)
   2 H+ [periplasm] + L-Malate [periplasm] → 2 H+ [cytosol] + L-Malate [cytosol]
   Genes: OKGECE_00599
   Rhea 29339, 29340; MetaNetX MNXR101370

90. Methanol reversible transport via diffusion (periplasm) (MEOHtrpp)
   Methanol [periplasm] ⇌ Methanol [cytosol]
   Genes: none (spontaneous)
   Rhea 34871, 34872; MetaNetX MNXR101464

91. L-methionine transport via ABC system (periplasm) (METabcpp)
   ATP [cytosol] + H2O [cytosol] + L-Methionine [periplasm] → ADP [cytosol] + H+ [cytosol] + L-Methionine [cytosol] + Phosphate [cytosol]
   Genes: OKGECE_03165 or OKGECE_03231
   Rhea 29779, 29780; MetaNetX MNXR101489

92. Passive diffusion (M_XYLtpp)
   M-Xylene [periplasm] ⇌ M-Xylene [cytosol]
   MetaNetX MNXR101794